# Nitrogen cycle - Nitratireductor mangrovi
KEGG pathway niy01310
Organism: Nitratireductor mangrovi (Prokaryotes > Bacteria > Alphaproteobacteria > Nitratireductor)
Genes are placed on KEGG's reference pathway by orthology. The organism may not use every step.
Class: Pathway map

## Assimilatory nitrate reduction, nitrate => ammonia (module M00531, complete in this genome)
Step 1: Nitrate => Nitrite. Nitrite + Acceptor + H2O <=> Nitrate + Reduced acceptor (R00798, EC 1.7.99.-). Catalysed by assimilatory nitrate reductase catalytic subunit: FQ775_04490; nitrate reductase (cytochrome): napA (FQ775_05580); nitrate reductase (cytochrome), electron transfer subunit: FQ775_05585.
Step 2: Nitrite => Ammonia. Ammonia + 3 NAD+ + 2 H2O <=> Nitrite + 3 NADH + 3 H+ (R00787, EC 1.7.1.4). Catalysed by nitrite reductase [NAD(P)H] small subunit: nirD (FQ775_04495); nitrite reductase [NAD(P)H] large subunit: FQ775_04505. Alternatively: Ammonia + 3 NADP+ + 2 H2O <=> Nitrite + 3 NADPH + 3 H+ (R00789, EC 1.7.1.4). Catalysed by nitrite reductase [NAD(P)H] small subunit: nirD; nitrite reductase [NAD(P)H] large subunit: FQ775_04505.

## Denitrification, nitrate => nitrogen (module M00529, partly present)
Step 1: Nitrate => Nitrite. Reaction R00798 (FQ775_04490, napA, FQ775_05585), as in step 1 of module M00531.
  Alternative to step 1: Nitrate => Nitrite. 2 Ferrocytochrome + Nitrate <=> 2 Ferricytochrome + Nitrite + H2O (R03071, EC 1.9.6.1). Catalysed by nitrate reductase (cytochrome): napA.
Step 2: Nitrite => Nitric oxide. Nitric oxide + H2O + Ferricytochrome c <=> Nitrite + Ferrocytochrome c + H+ (R00783, EC 1.7.2.1). Catalysed by nitrite reductase (NO-forming): nirK (FQ775_05545). Alternatively: Nitric oxide + H2O + Oxidized azurin <=> Nitrite + Reduced azurin + H+ (R00785, EC 1.7.2.1). Catalysed by nitrite reductase (NO-forming): nirK.
Step 3: Nitric oxide => Nitrous oxide. Reaction R00294. No gene is listed for this step.
Step 4: Nitrous oxide => Nitrogen. Reaction R02804. No gene is listed for this step.

## Modules complete in this genome
  Assimilatory nitrate reduction, nitrate => ammonia (M00531)
